One subsystem of Model Exported from COBRA Toolbox (emilpaulitz/PCM), a genome-scale metabolic model of an organism or community that the file does not name: 5926 reactions and 125 genes (part 19 of 223).

reaction | equation | compartment | EC | gene rule | PMID
photosystem I | Oxidized ferredoxin + Photon + Reduced plastocyanin + 0.0101651 prot_G00095 + 0.0144818 prot_G00242 + 0.00905254 prot_G00292 + 0.0133628 prot_G00339 + 0.00779213 prot_G00360 + 0.0110078 prot_G00592 + 0.00900086 prot_G00613 + 0.00904034 prot_G00946 + 0.0137037 prot_G00980 + 0.0110085 prot_G01227 + 0.0500043 prot_G01663 + 0.0496691 prot_G01711 + 0.00296727 prot_P56768 + 0.00359532 prot_P56769 + 0.00648722 prot_P62090 => Reduced ferredoxin + Oxidized plastocyanin | chloroplast | 1.97.1.12 | ATTanz_1_CG10570 and ATTanz_1_CG10610 and ATTanz_1_1G12020 and ATTanz_1_1G17210 and ATTanz_1_1G36970 and ATTanz_1_1G37900 and ATTanz_1_1G49860 and ATTanz_1_2G20400 and ATTanz_1_2G46000 and ATTanz_1_3G25270 and ATTanz_1_4G19800 and ATTanz_1_5G63450 and AtCg00510 and AtCg00630 and AtCg01060 | -
ferredoxin---quinone oxidoreductase (H+-translocating); NDH-1L complex; 7.1.1.10 | 6 H+, proton [chloroplast] + 2 Reduced ferredoxin [chloroplast] + Plastoquinone-9 [chloroplast] + 2.38242 prot_G01735 [chloroplast] => 4 H+, proton [thylakoidLumen] + 2 Oxidized ferredoxin [chloroplast] + Plastoquinol-9 [chloroplast] | several | 7.1.1.- | ATTanz_1_CG10840 | -
photosystem I | Oxidized ferredoxin + Photon + Reduced plastocyanin + 0.0101651 prot_G00095 + 0.0144818 prot_G00242 + 0.00905254 prot_G00292 + 0.0133628 prot_G00339 + 0.00779213 prot_G00360 + 0.0110078 prot_G00592 + 0.00900086 prot_G00613 + 0.00904034 prot_G00946 + 0.0137037 prot_G00980 + 0.0110085 prot_G01227 + 0.0500043 prot_G01583 + 0.0496691 prot_G01617 + 0.00296727 prot_P56768 + 0.00359532 prot_P56769 + 0.00648722 prot_P62090 => Reduced ferredoxin + Oxidized plastocyanin | chloroplast | 1.97.1.12 | ATTanz_1_CG10560 and ATTanz_1_CG10620 and ATTanz_1_1G12020 and ATTanz_1_1G17210 and ATTanz_1_1G36970 and ATTanz_1_1G37900 and ATTanz_1_1G49860 and ATTanz_1_2G20400 and ATTanz_1_2G46000 and ATTanz_1_3G25270 and ATTanz_1_4G19800 and ATTanz_1_5G63450 and AtCg00510 and AtCg00630 and AtCg01060 | -
ferredoxin---quinone oxidoreductase (H+-translocating); NDH-1L complex; 7.1.1.10 | 6 H+, proton [chloroplast] + 2 Reduced ferredoxin [chloroplast] + Plastoquinone-9 [chloroplast] + 0.0342423 prot_G01753 [chloroplast] => 4 H+, proton [thylakoidLumen] + 2 Oxidized ferredoxin [chloroplast] + Plastoquinol-9 [chloroplast] | several | 7.1.1.- | ATTanz_1_CG10830 | -
photosystem I | Oxidized ferredoxin + Photon + Reduced plastocyanin + 0.0101651 prot_G00095 + 0.0144818 prot_G00242 + 0.00905254 prot_G00292 + 0.0133628 prot_G00339 + 0.00779213 prot_G00360 + 0.0110078 prot_G00592 + 0.00900086 prot_G00613 + 0.00904034 prot_G00946 + 0.0137037 prot_G00980 + 0.0110085 prot_G01227 + 0.0496691 prot_G01617 + 0.0500043 prot_G01663 + 0.00296727 prot_P56768 + 0.00359532 prot_P56769 + 0.00648722 prot_P62090 => Reduced ferredoxin + Oxidized plastocyanin | chloroplast | 1.97.1.12 | ATTanz_1_CG10560 and ATTanz_1_CG10570 and ATTanz_1_1G12020 and ATTanz_1_1G17210 and ATTanz_1_1G36970 and ATTanz_1_1G37900 and ATTanz_1_1G49860 and ATTanz_1_2G20400 and ATTanz_1_2G46000 and ATTanz_1_3G25270 and ATTanz_1_4G19800 and ATTanz_1_5G63450 and AtCg00510 and AtCg00630 and AtCg01060 | -
ferredoxin---quinone oxidoreductase (H+-translocating); NDH-1L complex; 7.1.1.10 | 6 H+, proton [chloroplast] + 2 Reduced ferredoxin [chloroplast] + Plastoquinone-9 [chloroplast] + 7.34072 prot_G01733 [chloroplast] => 4 H+, proton [thylakoidLumen] + 2 Oxidized ferredoxin [chloroplast] + Plastoquinol-9 [chloroplast] | several | 7.1.1.- | ATTanz_1_CG10760 | -
photosystem I | Oxidized ferredoxin + Photon + Reduced plastocyanin + 0.0101651 prot_G00095 + 0.0144818 prot_G00242 + 0.00908125 prot_G00279 + 0.00905254 prot_G00292 + 0.0133628 prot_G00339 + 0.00779213 prot_G00360 + 0.0110078 prot_G00592 + 0.00900086 prot_G00613 + 0.0137037 prot_G00980 + 0.0110085 prot_G01227 + 0.0500043 prot_G01583 + 0.0496691 prot_G01711 + 0.00296727 prot_P56768 + 0.00359532 prot_P56769 + 0.00648722 prot_P62090 => Reduced ferredoxin + Oxidized plastocyanin | chloroplast | 1.97.1.12 | ATTanz_1_CG10610 and ATTanz_1_CG10620 and ATTanz_1_1G12020 and ATTanz_1_1G17210 and ATTanz_1_1G36970 and ATTanz_1_1G37900 and ATTanz_1_1G47350 and ATTanz_1_1G49860 and ATTanz_1_2G20400 and ATTanz_1_2G46000 and ATTanz_1_4G19800 and ATTanz_1_5G63450 and AtCg00510 and AtCg00630 and AtCg01060 | -
ferredoxin---quinone oxidoreductase (H+-translocating); NDH-1L complex; 7.1.1.10 | 6 H+, proton [chloroplast] + 2 Reduced ferredoxin [chloroplast] + Plastoquinone-9 [chloroplast] + 2.38242 prot_G01718 [chloroplast] => 4 H+, proton [thylakoidLumen] + 2 Oxidized ferredoxin [chloroplast] + Plastoquinol-9 [chloroplast] | several | 7.1.1.- | ATTanz_1_CG10750 | -
photosystem I | Oxidized ferredoxin + Photon + Reduced plastocyanin + 0.0101651 prot_G00095 + 0.0144818 prot_G00242 + 0.00908125 prot_G00279 + 0.00905254 prot_G00292 + 0.0133628 prot_G00339 + 0.00779213 prot_G00360 + 0.0110078 prot_G00592 + 0.00900086 prot_G00613 + 0.0137037 prot_G00980 + 0.0110085 prot_G01227 + 0.0500043 prot_G01663 + 0.0496691 prot_G01711 + 0.00296727 prot_P56768 + 0.00359532 prot_P56769 + 0.00648722 prot_P62090 => Reduced ferredoxin + Oxidized plastocyanin | chloroplast | 1.97.1.12 | ATTanz_1_CG10570 and ATTanz_1_CG10610 and ATTanz_1_1G12020 and ATTanz_1_1G17210 and ATTanz_1_1G36970 and ATTanz_1_1G37900 and ATTanz_1_1G47350 and ATTanz_1_1G49860 and ATTanz_1_2G20400 and ATTanz_1_2G46000 and ATTanz_1_4G19800 and ATTanz_1_5G63450 and AtCg00510 and AtCg00630 and AtCg01060 | -
ferredoxin---quinone oxidoreductase (H+-translocating); NDH-1L complex; 7.1.1.10 | 6 H+, proton [chloroplast] + 2 Reduced ferredoxin [chloroplast] + Plastoquinone-9 [chloroplast] + 0.074558 prot_G01339 [chloroplast] => 4 H+, proton [thylakoidLumen] + 2 Oxidized ferredoxin [chloroplast] + Plastoquinol-9 [chloroplast] | several | 7.1.1.- | ATTanz_1_5G20890 | -
photosystem I | Oxidized ferredoxin + Photon + Reduced plastocyanin + 0.0101651 prot_G00095 + 0.0144818 prot_G00242 + 0.00905254 prot_G00292 + 0.00779213 prot_G00360 + 0.0110078 prot_G00592 + 0.00904034 prot_G00946 + 0.0137037 prot_G00980 + 0.00885587 prot_G01066 + 0.01352 prot_G01088 + 0.0110085 prot_G01227 + 0.0496691 prot_G01617 + 0.0500043 prot_G01663 + 0.00296727 prot_P56768 + 0.00359532 prot_P56769 + 0.00648722 prot_P62090 => Reduced ferredoxin + Oxidized plastocyanin | chloroplast | 1.97.1.12 | ATTanz_1_CG10560 and ATTanz_1_CG10570 and ATTanz_1_1G17210 and ATTanz_1_1G36970 and ATTanz_1_1G37900 and ATTanz_1_1G49860 and ATTanz_1_2G46000 and ATTanz_1_3G25270 and ATTanz_1_4G13050 and ATTanz_1_4G19800 and ATTanz_1_4G36010 and ATTanz_1_5G63450 and AtCg00510 and AtCg00630 and AtCg01060 | -
ferredoxin---quinone oxidoreductase (H+-translocating); NDH-1L complex; 7.1.1.10 | 6 H+, proton [chloroplast] + 2 Reduced ferredoxin [chloroplast] + Plastoquinone-9 [chloroplast] + 0.0342423 prot_G01658 [chloroplast] => 4 H+, proton [thylakoidLumen] + 2 Oxidized ferredoxin [chloroplast] + Plastoquinol-9 [chloroplast] | several | 7.1.1.- | ATTanz_1_CG10740 | -
photosystem I | Oxidized ferredoxin + Photon + Reduced plastocyanin + 0.0101651 prot_G00095 + 0.0144818 prot_G00242 + 0.00908125 prot_G00279 + 0.00905254 prot_G00292 + 0.0133628 prot_G00339 + 0.00779213 prot_G00360 + 0.0110078 prot_G00592 + 0.00900086 prot_G00613 + 0.0137037 prot_G00980 + 0.0110085 prot_G01227 + 0.0500043 prot_G01583 + 0.0496691 prot_G01617 + 0.00296727 prot_P56768 + 0.00359532 prot_P56769 + 0.00648722 prot_P62090 => Reduced ferredoxin + Oxidized plastocyanin | chloroplast | 1.97.1.12 | ATTanz_1_CG10560 and ATTanz_1_CG10620 and ATTanz_1_1G12020 and ATTanz_1_1G17210 and ATTanz_1_1G36970 and ATTanz_1_1G37900 and ATTanz_1_1G47350 and ATTanz_1_1G49860 and ATTanz_1_2G20400 and ATTanz_1_2G46000 and ATTanz_1_4G19800 and ATTanz_1_5G63450 and AtCg00510 and AtCg00630 and AtCg01060 | -
ferredoxin---quinone oxidoreductase (H+-translocating); NDH-1L complex; 7.1.1.10 | 6 H+, proton [chloroplast] + 2 Reduced ferredoxin [chloroplast] + Plastoquinone-9 [chloroplast] + 7.34072 prot_G01748 [chloroplast] => 4 H+, proton [thylakoidLumen] + 2 Oxidized ferredoxin [chloroplast] + Plastoquinol-9 [chloroplast] | several | 7.1.1.- | ATTanz_1_CG10650 | -
photosystem I | Oxidized ferredoxin + Photon + Reduced plastocyanin + 0.0101651 prot_G00095 + 0.0144818 prot_G00242 + 0.00908125 prot_G00279 + 0.00905254 prot_G00292 + 0.0133628 prot_G00339 + 0.00779213 prot_G00360 + 0.0110078 prot_G00592 + 0.00900086 prot_G00613 + 0.0137037 prot_G00980 + 0.0110085 prot_G01227 + 0.0496691 prot_G01617 + 0.0500043 prot_G01663 + 0.00296727 prot_P56768 + 0.00359532 prot_P56769 + 0.00648722 prot_P62090 => Reduced ferredoxin + Oxidized plastocyanin | chloroplast | 1.97.1.12 | ATTanz_1_CG10560 and ATTanz_1_CG10570 and ATTanz_1_1G12020 and ATTanz_1_1G17210 and ATTanz_1_1G36970 and ATTanz_1_1G37900 and ATTanz_1_1G47350 and ATTanz_1_1G49860 and ATTanz_1_2G20400 and ATTanz_1_2G46000 and ATTanz_1_4G19800 and ATTanz_1_5G63450 and AtCg00510 and AtCg00630 and AtCg01060 | -
ferredoxin---quinone oxidoreductase (H+-translocating); NDH-1L complex; 7.1.1.10 | 6 H+, proton [chloroplast] + 2 Reduced ferredoxin [chloroplast] + Plastoquinone-9 [chloroplast] + 2.38242 prot_G01578 [chloroplast] => 4 H+, proton [thylakoidLumen] + 2 Oxidized ferredoxin [chloroplast] + Plastoquinol-9 [chloroplast] | several | 7.1.1.- | ATTanz_1_CG10640 | -
photosystem I | Oxidized ferredoxin + Photon + Reduced plastocyanin + 0.0101651 prot_G00095 + 0.0144818 prot_G00242 + 0.00905254 prot_G00292 + 0.00779213 prot_G00360 + 0.0110078 prot_G00592 + 0.00904034 prot_G00946 + 0.0137037 prot_G00980 + 0.00885587 prot_G01066 + 0.01352 prot_G01088 + 0.0110085 prot_G01227 + 0.0500043 prot_G01583 + 0.0496691 prot_G01711 + 0.00296727 prot_P56768 + 0.00359532 prot_P56769 + 0.00648722 prot_P62090 => Reduced ferredoxin + Oxidized plastocyanin | chloroplast | 1.97.1.12 | ATTanz_1_CG10610 and ATTanz_1_CG10620 and ATTanz_1_1G17210 and ATTanz_1_1G36970 and ATTanz_1_1G37900 and ATTanz_1_1G49860 and ATTanz_1_2G46000 and ATTanz_1_3G25270 and ATTanz_1_4G13050 and ATTanz_1_4G19800 and ATTanz_1_4G36010 and ATTanz_1_5G63450 and AtCg00510 and AtCg00630 and AtCg01060 | -
ferredoxin---quinone oxidoreductase (H+-translocating); NDH-1L complex; 7.1.1.10 | 6 H+, proton [chloroplast] + 2 Reduced ferredoxin [chloroplast] + Plastoquinone-9 [chloroplast] + 0.0342423 prot_G01648 [chloroplast] => 4 H+, proton [thylakoidLumen] + 2 Oxidized ferredoxin [chloroplast] + Plastoquinol-9 [chloroplast] | several | 7.1.1.- | ATTanz_1_CG10630 | -
photosystem I | Oxidized ferredoxin + Photon + Reduced plastocyanin + 0.0101651 prot_G00095 + 0.0144818 prot_G00242 + 0.00908125 prot_G00279 + 0.00905254 prot_G00292 + 0.00779213 prot_G00360 + 0.0110078 prot_G00592 + 0.0137037 prot_G00980 + 0.00885587 prot_G01066 + 0.01352 prot_G01088 + 0.0110085 prot_G01227 + 0.0500043 prot_G01583 + 0.0496691 prot_G01711 + 0.00296727 prot_P56768 + 0.00359532 prot_P56769 + 0.00648722 prot_P62090 => Reduced ferredoxin + Oxidized plastocyanin | chloroplast | 1.97.1.12 | ATTanz_1_CG10610 and ATTanz_1_CG10620 and ATTanz_1_1G17210 and ATTanz_1_1G36970 and ATTanz_1_1G37900 and ATTanz_1_1G47350 and ATTanz_1_1G49860 and ATTanz_1_2G46000 and ATTanz_1_4G13050 and ATTanz_1_4G19800 and ATTanz_1_4G36010 and ATTanz_1_5G63450 and AtCg00510 and AtCg00630 and AtCg01060 | -
ferredoxin---quinone oxidoreductase (H+-translocating); NDH-1L complex; 7.1.1.10 | 6 H+, proton [chloroplast] + 2 Reduced ferredoxin [chloroplast] + Plastoquinone-9 [chloroplast] + 2.06345 prot_G01647 [chloroplast] => 4 H+, proton [thylakoidLumen] + 2 Oxidized ferredoxin [chloroplast] + Plastoquinol-9 [chloroplast] | several | 7.1.1.- | ATTanz_1_CG12140 | -
photosystem I | Oxidized ferredoxin + Photon + Reduced plastocyanin + 0.0101651 prot_G00095 + 0.0144818 prot_G00242 + 0.00908125 prot_G00279 + 0.00905254 prot_G00292 + 0.00779213 prot_G00360 + 0.0110078 prot_G00592 + 0.0137037 prot_G00980 + 0.00885587 prot_G01066 + 0.01352 prot_G01088 + 0.0110085 prot_G01227 + 0.0500043 prot_G01663 + 0.0496691 prot_G01711 + 0.00296727 prot_P56768 + 0.00359532 prot_P56769 + 0.00648722 prot_P62090 => Reduced ferredoxin + Oxidized plastocyanin | chloroplast | 1.97.1.12 | ATTanz_1_CG10570 and ATTanz_1_CG10610 and ATTanz_1_1G17210 and ATTanz_1_1G36970 and ATTanz_1_1G37900 and ATTanz_1_1G47350 and ATTanz_1_1G49860 and ATTanz_1_2G46000 and ATTanz_1_4G13050 and ATTanz_1_4G19800 and ATTanz_1_4G36010 and ATTanz_1_5G63450 and AtCg00510 and AtCg00630 and AtCg01060 | -
ferredoxin---quinone oxidoreductase (H+-translocating); NDH-1L complex; 7.1.1.10 | 6 H+, proton [chloroplast] + 2 Reduced ferredoxin [chloroplast] + Plastoquinone-9 [chloroplast] + 150.444 prot_G01158 [chloroplast] => 4 H+, proton [thylakoidLumen] + 2 Oxidized ferredoxin [chloroplast] + Plastoquinol-9 [chloroplast] | several | 7.1.1.- | ATTanz_1_4G46770 | -
photosystem I | Oxidized ferredoxin + Photon + Reduced plastocyanin + 0.0101651 prot_G00095 + 0.0144818 prot_G00242 + 0.00908125 prot_G00279 + 0.00905254 prot_G00292 + 0.00779213 prot_G00360 + 0.0110078 prot_G00592 + 0.0137037 prot_G00980 + 0.00885587 prot_G01066 + 0.01352 prot_G01088 + 0.0110085 prot_G01227 + 0.0500043 prot_G01583 + 0.0496691 prot_G01617 + 0.00296727 prot_P56768 + 0.00359532 prot_P56769 + 0.00648722 prot_P62090 => Reduced ferredoxin + Oxidized plastocyanin | chloroplast | 1.97.1.12 | ATTanz_1_CG10560 and ATTanz_1_CG10620 and ATTanz_1_1G17210 and ATTanz_1_1G36970 and ATTanz_1_1G37900 and ATTanz_1_1G47350 and ATTanz_1_1G49860 and ATTanz_1_2G46000 and ATTanz_1_4G13050 and ATTanz_1_4G19800 and ATTanz_1_4G36010 and ATTanz_1_5G63450 and AtCg00510 and AtCg00630 and AtCg01060 | -
ferredoxin---quinone oxidoreductase (H+-translocating); NDH-1L complex; 7.1.1.10 | 6 H+, proton [chloroplast] + 2 Reduced ferredoxin [chloroplast] + Plastoquinone-9 [chloroplast] + 13.7115 prot_G01098 [chloroplast] => 4 H+, proton [thylakoidLumen] + 2 Oxidized ferredoxin [chloroplast] + Plastoquinol-9 [chloroplast] | several | 7.1.1.- | ATTanz_1_4G45020 | -
photosystem I | Oxidized ferredoxin + Photon + Reduced plastocyanin + 0.0101651 prot_G00095 + 0.0144818 prot_G00242 + 0.00908125 prot_G00279 + 0.00905254 prot_G00292 + 0.00779213 prot_G00360 + 0.0110078 prot_G00592 + 0.0137037 prot_G00980 + 0.00885587 prot_G01066 + 0.01352 prot_G01088 + 0.0110085 prot_G01227 + 0.0496691 prot_G01617 + 0.0500043 prot_G01663 + 0.00296727 prot_P56768 + 0.00359532 prot_P56769 + 0.00648722 prot_P62090 => Reduced ferredoxin + Oxidized plastocyanin | chloroplast | 1.97.1.12 | ATTanz_1_CG10560 and ATTanz_1_CG10570 and ATTanz_1_1G17210 and ATTanz_1_1G36970 and ATTanz_1_1G37900 and ATTanz_1_1G47350 and ATTanz_1_1G49860 and ATTanz_1_2G46000 and ATTanz_1_4G13050 and ATTanz_1_4G19800 and ATTanz_1_4G36010 and ATTanz_1_5G63450 and AtCg00510 and AtCg00630 and AtCg01060 | -
ferredoxin---quinone oxidoreductase (H+-translocating); NDH-1L complex; 7.1.1.10 | 6 H+, proton [chloroplast] + 2 Reduced ferredoxin [chloroplast] + Plastoquinone-9 [chloroplast] + 0.208142 prot_G00939 [chloroplast] => 4 H+, proton [thylakoidLumen] + 2 Oxidized ferredoxin [chloroplast] + Plastoquinol-9 [chloroplast] | several | 7.1.1.- | ATTanz_1_3G25390 | -
photosystem I | Oxidized ferredoxin + Photon + Reduced plastocyanin + 0.0101651 prot_G00095 + 0.0144818 prot_G00242 + 0.00905254 prot_G00292 + 0.00779213 prot_G00360 + 0.0110078 prot_G00592 + 0.00900086 prot_G00613 + 0.00904034 prot_G00946 + 0.0137037 prot_G00980 + 0.01352 prot_G01088 + 0.0110085 prot_G01227 + 0.0500043 prot_G01583 + 0.0496691 prot_G01711 + 0.00296727 prot_P56768 + 0.00359532 prot_P56769 + 0.00648722 prot_P62090 => Reduced ferredoxin + Oxidized plastocyanin | chloroplast | 1.97.1.12 | ATTanz_1_CG10610 and ATTanz_1_CG10620 and ATTanz_1_1G17210 and ATTanz_1_1G36970 and ATTanz_1_1G37900 and ATTanz_1_1G49860 and ATTanz_1_2G20400 and ATTanz_1_2G46000 and ATTanz_1_3G25270 and ATTanz_1_4G13050 and ATTanz_1_4G19800 and ATTanz_1_5G63450 and AtCg00510 and AtCg00630 and AtCg01060 | -
ferredoxin---quinone oxidoreductase (H+-translocating); NDH-1L complex; 7.1.1.10 | 6 H+, proton [chloroplast] + 2 Reduced ferredoxin [chloroplast] + Plastoquinone-9 [chloroplast] + 3.88277 prot_G00654 [chloroplast] => 4 H+, proton [thylakoidLumen] + 2 Oxidized ferredoxin [chloroplast] + Plastoquinol-9 [chloroplast] | several | 7.1.1.- | ATTanz_1_3G10500 | -
photosystem I | Oxidized ferredoxin + Photon + Reduced plastocyanin + 0.0101651 prot_G00095 + 0.0144818 prot_G00242 + 0.00905254 prot_G00292 + 0.00779213 prot_G00360 + 0.0110078 prot_G00592 + 0.00900086 prot_G00613 + 0.00904034 prot_G00946 + 0.0137037 prot_G00980 + 0.01352 prot_G01088 + 0.0110085 prot_G01227 + 0.0500043 prot_G01663 + 0.0496691 prot_G01711 + 0.00296727 prot_P56768 + 0.00359532 prot_P56769 + 0.00648722 prot_P62090 => Reduced ferredoxin + Oxidized plastocyanin | chloroplast | 1.97.1.12 | ATTanz_1_CG10570 and ATTanz_1_CG10610 and ATTanz_1_1G17210 and ATTanz_1_1G36970 and ATTanz_1_1G37900 and ATTanz_1_1G49860 and ATTanz_1_2G20400 and ATTanz_1_2G46000 and ATTanz_1_3G25270 and ATTanz_1_4G13050 and ATTanz_1_4G19800 and ATTanz_1_5G63450 and AtCg00510 and AtCg00630 and AtCg01060 | -
ferredoxin---quinone oxidoreductase (H+-translocating); NDH-1L complex; 7.1.1.10 | 6 H+, proton [chloroplast] + 2 Reduced ferredoxin [chloroplast] + Plastoquinone-9 [chloroplast] + 642.999 prot_G00643 [chloroplast] => 4 H+, proton [thylakoidLumen] + 2 Oxidized ferredoxin [chloroplast] + Plastoquinol-9 [chloroplast] | several | 7.1.1.- | ATTanz_1_2G38620 | -
Ferredoxin:NADP+ oxidoreductase (reversible) | NADPH + 2 Oxidized ferredoxin + 0.127756 prot_G00212 + 0.125181 prot_G01441 => NADP+ + H+, proton + 2 Reduced ferredoxin | chloroplast | 1.18.1.2 | ATTanz_1_1G28400 and ATTanz_1_5G65680 | -
ferredoxin---quinone oxidoreductase (H+-translocating); NDH-1L complex; 7.1.1.10 | 6 H+, proton [chloroplast] + 2 Reduced ferredoxin [chloroplast] + Plastoquinone-9 [chloroplast] + 161.198 prot_G00327 [chloroplast] => 4 H+, proton [thylakoidLumen] + 2 Oxidized ferredoxin [chloroplast] + Plastoquinol-9 [chloroplast] | several | 7.1.1.- | ATTanz_1_1G66730 | -
Plastoquinol:oxidized-plastocyanin oxidoreductase | 2 H+, proton [chloroplast] + 2 Oxidized plastocyanin [chloroplast] + Plastoquinol-9 [chloroplast] + 0.475146 prot_G01184 [chloroplast] => 4 H+, proton [thylakoidLumen] + 2 Reduced plastocyanin [chloroplast] + Plastoquinone-9 [chloroplast] | several | 7.1.1.6 | ATTanz_1_4G13560 | -
photosystem II | 2 H2O, water [chloroplast] + 4 H+, proton [chloroplast] + 4 Photon [chloroplast] + 2 Plastoquinone-9 [chloroplast] + 0.00847227 prot_G00024 [chloroplast] + 0.00585607 prot_G00137 [chloroplast] + 0.00852701 prot_G00232 [chloroplast] + 0.0043989 prot_G00284 [chloroplast] + 0.00411388 prot_G00503 [chloroplast] + 0.00354605 prot_G00579 [chloroplast] + 0.00334461 prot_G00816 [chloroplast] + 0.00721216 prot_G01079 [chloroplast] + 0.0106338 prot_G01365 [chloroplast] + 0.0033811 prot_G01684 [chloroplast] + 0.0266649 prot_G01698 [chloroplast] + 0.0170967 prot_G01731 [chloroplast] + 0.0118793 prot_G01761 [chloroplast] + 0.0144323 prot_P56761 [chloroplast] + 0.00342562 prot_P56779 [chloroplast] + 0.00150243 prot_P56781 [chloroplast] + 0.0025454 prot_P56782 [chloroplast] + 0.00239724 prot_P56790 [chloroplast] + 0.00163125 prot_P60129 [chloroplast] + 0.00139477 prot_P61839 [chloroplast] + 0.00161446 prot_P62095 [chloroplast] + 0.00152104 prot_P62100 [chloroplast] + 0.00138054 prot_P62109 [chloroplast] + 0.00172321 prot_P62113 [chloroplast] => O2, oxygen [chloroplast] + 4 H+, proton [thylakoidLumen] + 2 Plastoquinol-9 [chloroplast] | several | 1.10.3.9 | ATTanz_1_CG10540 and ATTanz_1_CG11450 and ATTanz_1_CG11570 and ATTanz_1_CG12230 and ATTanz_1_1G15490 and ATTanz_1_1G42390 and ATTanz_1_1G59910 and ATTanz_1_1G70640 and ATTanz_1_2G14190 and ATTanz_1_2G29960 and ATTanz_1_3G30260 and ATTanz_1_4G28350 and ATTanz_1_5G66040 and AtCg00070 and AtCg00080 and AtCg00220 and AtCg00270 and AtCg00300 and AtCg00550 and AtCg00560 and AtCg00570 and AtCg00580 and AtCg00690 and AtCg00700 | -
photosystem II | 2 H2O, water [chloroplast] + 4 H+, proton [chloroplast] + 4 Photon [chloroplast] + 2 Plastoquinone-9 [chloroplast] + 0.00847227 prot_G00024 [chloroplast] + 0.00585607 prot_G00137 [chloroplast] + 0.00852701 prot_G00232 [chloroplast] + 0.0043989 prot_G00284 [chloroplast] + 0.00411388 prot_G00503 [chloroplast] + 0.00354605 prot_G00579 [chloroplast] + 0.00334461 prot_G00816 [chloroplast] + 0.00721216 prot_G01079 [chloroplast] + 0.0106338 prot_G01365 [chloroplast] + 0.0266649 prot_G01619 [chloroplast] + 0.0033811 prot_G01722 [chloroplast] + 0.0170967 prot_G01731 [chloroplast] + 0.0118793 prot_G01761 [chloroplast] + 0.0144323 prot_P56761 [chloroplast] + 0.00342562 prot_P56779 [chloroplast] + 0.00150243 prot_P56781 [chloroplast] + 0.0025454 prot_P56782 [chloroplast] + 0.00239724 prot_P56790 [chloroplast] + 0.00163125 prot_P60129 [chloroplast] + 0.00139477 prot_P61839 [chloroplast] + 0.00161446 prot_P62095 [chloroplast] + 0.00152104 prot_P62100 [chloroplast] + 0.00138054 prot_P62109 [chloroplast] + 0.00172321 prot_P62113 [chloroplast] => O2, oxygen [chloroplast] + 4 H+, proton [thylakoidLumen] + 2 Plastoquinol-9 [chloroplast] | several | 1.10.3.9 | ATTanz_1_CG10500 and ATTanz_1_CG11450 and ATTanz_1_CG11460 and ATTanz_1_CG12230 and ATTanz_1_1G15490 and ATTanz_1_1G42390 and ATTanz_1_1G59910 and ATTanz_1_1G70640 and ATTanz_1_2G14190 and ATTanz_1_2G29960 and ATTanz_1_3G30260 and ATTanz_1_4G28350 and ATTanz_1_5G66040 and AtCg00070 and AtCg00080 and AtCg00220 and AtCg00270 and AtCg00300 and AtCg00550 and AtCg00560 and AtCg00570 and AtCg00580 and AtCg00690 and AtCg00700 | -
photosystem II | 2 H2O, water [chloroplast] + 4 H+, proton [chloroplast] + 4 Photon [chloroplast] + 2 Plastoquinone-9 [chloroplast] + 0.00847227 prot_G00024 [chloroplast] + 0.00585607 prot_G00137 [chloroplast] + 0.00852701 prot_G00232 [chloroplast] + 0.0043989 prot_G00284 [chloroplast] + 0.00411388 prot_G00503 [chloroplast] + 0.00354605 prot_G00579 [chloroplast] + 0.00334461 prot_G00816 [chloroplast] + 0.00721216 prot_G01079 [chloroplast] + 0.0106338 prot_G01365 [chloroplast] + 0.0266649 prot_G01619 [chloroplast] + 0.0033811 prot_G01636 [chloroplast] + 0.0118793 prot_G01761 [chloroplast] + 0.0167511 prot_G01767 [chloroplast] + 0.0144323 prot_P56761 [chloroplast] + 0.00342562 prot_P56779 [chloroplast] + 0.00150243 prot_P56781 [chloroplast] + 0.0025454 prot_P56782 [chloroplast] + 0.00239724 prot_P56790 [chloroplast] + 0.00163125 prot_P60129 [chloroplast] + 0.00139477 prot_P61839 [chloroplast] + 0.00161446 prot_P62095 [chloroplast] + 0.00152104 prot_P62100 [chloroplast] + 0.00138054 prot_P62109 [chloroplast] + 0.00172321 prot_P62113 [chloroplast] => O2, oxygen [chloroplast] + 4 H+, proton [thylakoidLumen] + 2 Plastoquinol-9 [chloroplast] | several | 1.10.3.9 | ATTanz_1_CG10500 and ATTanz_1_CG11040 and ATTanz_1_CG11350 and ATTanz_1_CG12230 and ATTanz_1_1G15490 and ATTanz_1_1G42390 and ATTanz_1_1G59910 and ATTanz_1_1G70640 and ATTanz_1_2G14190 and ATTanz_1_2G29960 and ATTanz_1_3G30260 and ATTanz_1_4G28350 and ATTanz_1_5G66040 and AtCg00070 and AtCg00080 and AtCg00220 and AtCg00270 and AtCg00300 and AtCg00550 and AtCg00560 and AtCg00570 and AtCg00580 and AtCg00690 and AtCg00700 | -
photosystem II | 2 H2O, water [chloroplast] + 4 H+, proton [chloroplast] + 4 Photon [chloroplast] + 2 Plastoquinone-9 [chloroplast] + 0.00847227 prot_G00024 [chloroplast] + 0.00585607 prot_G00137 [chloroplast] + 0.00852701 prot_G00232 [chloroplast] + 0.0043989 prot_G00284 [chloroplast] + 0.00411388 prot_G00503 [chloroplast] + 0.00354605 prot_G00579 [chloroplast] + 0.00334461 prot_G00816 [chloroplast] + 0.00721216 prot_G01079 [chloroplast] + 0.0106338 prot_G01365 [chloroplast] + 0.0118793 prot_G01589 [chloroplast] + 0.0266649 prot_G01619 [chloroplast] + 0.0033811 prot_G01636 [chloroplast] + 0.0170967 prot_G01639 [chloroplast] + 0.0144323 prot_P56761 [chloroplast] + 0.00342562 prot_P56779 [chloroplast] + 0.00150243 prot_P56781 [chloroplast] + 0.0025454 prot_P56782 [chloroplast] + 0.00239724 prot_P56790 [chloroplast] + 0.00163125 prot_P60129 [chloroplast] + 0.00139477 prot_P61839 [chloroplast] + 0.00161446 prot_P62095 [chloroplast] + 0.00152104 prot_P62100 [chloroplast] + 0.00138054 prot_P62109 [chloroplast] + 0.00172321 prot_P62113 [chloroplast] => O2, oxygen [chloroplast] + 4 H+, proton [thylakoidLumen] + 2 Plastoquinol-9 [chloroplast] | several | 1.10.3.9 | ATTanz_1_CG10300 and ATTanz_1_CG10500 and ATTanz_1_CG10930 and ATTanz_1_CG11040 and ATTanz_1_1G15490 and ATTanz_1_1G42390 and ATTanz_1_1G59910 and ATTanz_1_1G70640 and ATTanz_1_2G14190 and ATTanz_1_2G29960 and ATTanz_1_3G30260 and ATTanz_1_4G28350 and ATTanz_1_5G66040 and AtCg00070 and AtCg00080 and AtCg00220 and AtCg00270 and AtCg00300 and AtCg00550 and AtCg00560 and AtCg00570 and AtCg00580 and AtCg00690 and AtCg00700 | -
photosystem II | 2 H2O, water [chloroplast] + 4 H+, proton [chloroplast] + 4 Photon [chloroplast] + 2 Plastoquinone-9 [chloroplast] + 0.00847227 prot_G00024 [chloroplast] + 0.00585607 prot_G00137 [chloroplast] + 0.00852701 prot_G00232 [chloroplast] + 0.0043989 prot_G00284 [chloroplast] + 0.00411388 prot_G00503 [chloroplast] + 0.00354605 prot_G00579 [chloroplast] + 0.00334461 prot_G00816 [chloroplast] + 0.00721216 prot_G01079 [chloroplast] + 0.0106338 prot_G01365 [chloroplast] + 0.0162694 prot_G01576 [chloroplast] + 0.0033811 prot_G01664 [chloroplast] + 0.0266649 prot_G01696 [chloroplast] + 0.0118793 prot_G01706 [chloroplast] + 0.0144323 prot_P56761 [chloroplast] + 0.00342562 prot_P56779 [chloroplast] + 0.00150243 prot_P56781 [chloroplast] + 0.0025454 prot_P56782 [chloroplast] + 0.00239724 prot_P56790 [chloroplast] + 0.00163125 prot_P60129 [chloroplast] + 0.00139477 prot_P61839 [chloroplast] + 0.00161446 prot_P62095 [chloroplast] + 0.00152104 prot_P62100 [chloroplast] + 0.00138054 prot_P62109 [chloroplast] + 0.00172321 prot_P62113 [chloroplast] => O2, oxygen [chloroplast] + 4 H+, proton [thylakoidLumen] + 2 Plastoquinol-9 [chloroplast] | several | 1.10.3.9 | ATTanz_1_CG10190 and ATTanz_1_CG10590 and ATTanz_1_CG10730 and ATTanz_1_CG11260 and ATTanz_1_1G15490 and ATTanz_1_1G42390 and ATTanz_1_1G59910 and ATTanz_1_1G70640 and ATTanz_1_2G14190 and ATTanz_1_2G29960 and ATTanz_1_3G30260 and ATTanz_1_4G28350 and ATTanz_1_5G66040 and AtCg00070 and AtCg00080 and AtCg00220 and AtCg00270 and AtCg00300 and AtCg00550 and AtCg00560 and AtCg00570 and AtCg00580 and AtCg00690 and AtCg00700 | -
photosystem II | 2 H2O, water [chloroplast] + 4 H+, proton [chloroplast] + 4 Photon [chloroplast] + 2 Plastoquinone-9 [chloroplast] + 0.00847227 prot_G00024 [chloroplast] + 0.00585607 prot_G00137 [chloroplast] + 0.00852701 prot_G00232 [chloroplast] + 0.0043989 prot_G00284 [chloroplast] + 0.00411388 prot_G00503 [chloroplast] + 0.00354605 prot_G00579 [chloroplast] + 0.00334461 prot_G00816 [chloroplast] + 0.00721216 prot_G01079 [chloroplast] + 0.0106338 prot_G01365 [chloroplast] + 0.0118793 prot_G01575 [chloroplast] + 0.0170967 prot_G01601 [chloroplast] + 0.0033811 prot_G01636 [chloroplast] + 0.0266649 prot_G01696 [chloroplast] + 0.0144323 prot_P56761 [chloroplast] + 0.00342562 prot_P56779 [chloroplast] + 0.00150243 prot_P56781 [chloroplast] + 0.0025454 prot_P56782 [chloroplast] + 0.00239724 prot_P56790 [chloroplast] + 0.00163125 prot_P60129 [chloroplast] + 0.00139477 prot_P61839 [chloroplast] + 0.00161446 prot_P62095 [chloroplast] + 0.00152104 prot_P62100 [chloroplast] + 0.00138054 prot_P62109 [chloroplast] + 0.00172321 prot_P62113 [chloroplast] => O2, oxygen [chloroplast] + 4 H+, proton [thylakoidLumen] + 2 Plastoquinol-9 [chloroplast] | several | 1.10.3.9 | ATTanz_1_CG10110 and ATTanz_1_CG10590 and ATTanz_1_CG11030 and ATTanz_1_CG11040 and ATTanz_1_1G15490 and ATTanz_1_1G42390 and ATTanz_1_1G59910 and ATTanz_1_1G70640 and ATTanz_1_2G14190 and ATTanz_1_2G29960 and ATTanz_1_3G30260 and ATTanz_1_4G28350 and ATTanz_1_5G66040 and AtCg00070 and AtCg00080 and AtCg00220 and AtCg00270 and AtCg00300 and AtCg00550 and AtCg00560 and AtCg00570 and AtCg00580 and AtCg00690 and AtCg00700 | -
photosystem II | 2 H2O, water [chloroplast] + 4 H+, proton [chloroplast] + 4 Photon [chloroplast] + 2 Plastoquinone-9 [chloroplast] + 0.00847227 prot_G00024 [chloroplast] + 0.00585607 prot_G00137 [chloroplast] + 0.00852701 prot_G00232 [chloroplast] + 0.0043989 prot_G00284 [chloroplast] + 0.00411388 prot_G00503 [chloroplast] + 0.00354605 prot_G00579 [chloroplast] + 0.00334461 prot_G00816 [chloroplast] + 0.00721216 prot_G01079 [chloroplast] + 0.0106338 prot_G01365 [chloroplast] + 0.0033811 prot_G01636 [chloroplast] + 0.0266649 prot_G01698 [chloroplast] + 0.0170967 prot_G01717 [chloroplast] + 0.0118793 prot_G01726 [chloroplast] + 0.0144323 prot_P56761 [chloroplast] + 0.00342562 prot_P56779 [chloroplast] + 0.00150243 prot_P56781 [chloroplast] + 0.0025454 prot_P56782 [chloroplast] + 0.00239724 prot_P56790 [chloroplast] + 0.00163125 prot_P60129 [chloroplast] + 0.00139477 prot_P61839 [chloroplast] + 0.00161446 prot_P62095 [chloroplast] + 0.00152104 prot_P62100 [chloroplast] + 0.00138054 prot_P62109 [chloroplast] + 0.00172321 prot_P62113 [chloroplast] => O2, oxygen [chloroplast] + 4 H+, proton [thylakoidLumen] + 2 Plastoquinol-9 [chloroplast] | several | 1.10.3.9 | ATTanz_1_CG10040 and ATTanz_1_CG10540 and ATTanz_1_CG11040 and ATTanz_1_CG11150 and ATTanz_1_1G15490 and ATTanz_1_1G42390 and ATTanz_1_1G59910 and ATTanz_1_1G70640 and ATTanz_1_2G14190 and ATTanz_1_2G29960 and ATTanz_1_3G30260 and ATTanz_1_4G28350 and ATTanz_1_5G66040 and AtCg00070 and AtCg00080 and AtCg00220 and AtCg00270 and AtCg00300 and AtCg00550 and AtCg00560 and AtCg00570 and AtCg00580 and AtCg00690 and AtCg00700 | -
photosystem II | 2 H2O, water [chloroplast] + 4 H+, proton [chloroplast] + 4 Photon [chloroplast] + 2 Plastoquinone-9 [chloroplast] + 0.00847227 prot_G00024 [chloroplast] + 0.00585607 prot_G00137 [chloroplast] + 0.00852701 prot_G00232 [chloroplast] + 0.0043989 prot_G00284 [chloroplast] + 0.00411388 prot_G00503 [chloroplast] + 0.00354605 prot_G00579 [chloroplast] + 0.00334461 prot_G00816 [chloroplast] + 0.00721216 prot_G01079 [chloroplast] + 0.0106338 prot_G01365 [chloroplast] + 0.0170967 prot_G01601 [chloroplast] + 0.0266649 prot_G01698 [chloroplast] + 0.0118793 prot_G01726 [chloroplast] + 0.0033811 prot_G01740 [chloroplast] + 0.0144323 prot_P56761 [chloroplast] + 0.00342562 prot_P56779 [chloroplast] + 0.00150243 prot_P56781 [chloroplast] + 0.0025454 prot_P56782 [chloroplast] + 0.00239724 prot_P56790 [chloroplast] + 0.00163125 prot_P60129 [chloroplast] + 0.00139477 prot_P61839 [chloroplast] + 0.00161446 prot_P62095 [chloroplast] + 0.00152104 prot_P62100 [chloroplast] + 0.00138054 prot_P62109 [chloroplast] + 0.00172321 prot_P62113 [chloroplast] => O2, oxygen [chloroplast] + 4 H+, proton [thylakoidLumen] + 2 Plastoquinol-9 [chloroplast] | several | 1.10.3.9 | ATTanz_1_CG10040 and ATTanz_1_CG10540 and ATTanz_1_CG11030 and ATTanz_1_CG11160 and ATTanz_1_1G15490 and ATTanz_1_1G42390 and ATTanz_1_1G59910 and ATTanz_1_1G70640 and ATTanz_1_2G14190 and ATTanz_1_2G29960 and ATTanz_1_3G30260 and ATTanz_1_4G28350 and ATTanz_1_5G66040 and AtCg00070 and AtCg00080 and AtCg00220 and AtCg00270 and AtCg00300 and AtCg00550 and AtCg00560 and AtCg00570 and AtCg00580 and AtCg00690 and AtCg00700 | -
photosystem II | 2 H2O, water [chloroplast] + 4 H+, proton [chloroplast] + 4 Photon [chloroplast] + 2 Plastoquinone-9 [chloroplast] + 0.00847227 prot_G00024 [chloroplast] + 0.00585607 prot_G00137 [chloroplast] + 0.00852701 prot_G00232 [chloroplast] + 0.0043989 prot_G00284 [chloroplast] + 0.00411388 prot_G00503 [chloroplast] + 0.00354605 prot_G00579 [chloroplast] + 0.00334461 prot_G00816 [chloroplast] + 0.00721216 prot_G01079 [chloroplast] + 0.0106338 prot_G01365 [chloroplast] + 0.0033811 prot_G01568 [chloroplast] + 0.0170967 prot_G01673 [chloroplast] + 0.0266649 prot_G01698 [chloroplast] + 0.0118793 prot_G01726 [chloroplast] + 0.0144323 prot_P56761 [chloroplast] + 0.00342562 prot_P56779 [chloroplast] + 0.00150243 prot_P56781 [chloroplast] + 0.0025454 prot_P56782 [chloroplast] + 0.00239724 prot_P56790 [chloroplast] + 0.00163125 prot_P60129 [chloroplast] + 0.00139477 prot_P61839 [chloroplast] + 0.00161446 prot_P62095 [chloroplast] + 0.00152104 prot_P62100 [chloroplast] + 0.00138054 prot_P62109 [chloroplast] + 0.00172321 prot_P62113 [chloroplast] => O2, oxygen [chloroplast] + 4 H+, proton [thylakoidLumen] + 2 Plastoquinol-9 [chloroplast] | several | 1.10.3.9 | ATTanz_1_CG10040 and ATTanz_1_CG10540 and ATTanz_1_CG10940 and ATTanz_1_CG11250 and ATTanz_1_1G15490 and ATTanz_1_1G42390 and ATTanz_1_1G59910 and ATTanz_1_1G70640 and ATTanz_1_2G14190 and ATTanz_1_2G29960 and ATTanz_1_3G30260 and ATTanz_1_4G28350 and ATTanz_1_5G66040 and AtCg00070 and AtCg00080 and AtCg00220 and AtCg00270 and AtCg00300 and AtCg00550 and AtCg00560 and AtCg00570 and AtCg00580 and AtCg00690 and AtCg00700 | -
photosystem II | 2 H2O, water [chloroplast] + 4 H+, proton [chloroplast] + 4 Photon [chloroplast] + 2 Plastoquinone-9 [chloroplast] + 0.00847227 prot_G00024 [chloroplast] + 0.00585607 prot_G00137 [chloroplast] + 0.00852701 prot_G00232 [chloroplast] + 0.0043989 prot_G00284 [chloroplast] + 0.00411388 prot_G00503 [chloroplast] + 0.00354605 prot_G00579 [chloroplast] + 0.00334461 prot_G00816 [chloroplast] + 0.00721216 prot_G01079 [chloroplast] + 0.0106338 prot_G01365 [chloroplast] + 0.0170967 prot_G01639 [chloroplast] + 0.0033811 prot_G01664 [chloroplast] + 0.0266649 prot_G01698 [chloroplast] + 0.0118793 prot_G01726 [chloroplast] + 0.0144323 prot_P56761 [chloroplast] + 0.00342562 prot_P56779 [chloroplast] + 0.00150243 prot_P56781 [chloroplast] + 0.0025454 prot_P56782 [chloroplast] + 0.00239724 prot_P56790 [chloroplast] + 0.00163125 prot_P60129 [chloroplast] + 0.00139477 prot_P61839 [chloroplast] + 0.00161446 prot_P62095 [chloroplast] + 0.00152104 prot_P62100 [chloroplast] + 0.00138054 prot_P62109 [chloroplast] + 0.00172321 prot_P62113 [chloroplast] => O2, oxygen [chloroplast] + 4 H+, proton [thylakoidLumen] + 2 Plastoquinol-9 [chloroplast] | several | 1.10.3.9 | ATTanz_1_CG10040 and ATTanz_1_CG10540 and ATTanz_1_CG10930 and ATTanz_1_CG11260 and ATTanz_1_1G15490 and ATTanz_1_1G42390 and ATTanz_1_1G59910 and ATTanz_1_1G70640 and ATTanz_1_2G14190 and ATTanz_1_2G29960 and ATTanz_1_3G30260 and ATTanz_1_4G28350 and ATTanz_1_5G66040 and AtCg00070 and AtCg00080 and AtCg00220 and AtCg00270 and AtCg00300 and AtCg00550 and AtCg00560 and AtCg00570 and AtCg00580 and AtCg00690 and AtCg00700 | -
photosystem II | 2 H2O, water [chloroplast] + 4 H+, proton [chloroplast] + 4 Photon [chloroplast] + 2 Plastoquinone-9 [chloroplast] + 0.00847227 prot_G00024 [chloroplast] + 0.00585607 prot_G00137 [chloroplast] + 0.00852701 prot_G00232 [chloroplast] + 0.0043989 prot_G00284 [chloroplast] + 0.00411388 prot_G00503 [chloroplast] + 0.00354605 prot_G00579 [chloroplast] + 0.00334461 prot_G00816 [chloroplast] + 0.00721216 prot_G01079 [chloroplast] + 0.0106338 prot_G01365 [chloroplast] + 0.0162694 prot_G01576 [chloroplast] + 0.0266649 prot_G01698 [chloroplast] + 0.0033811 prot_G01722 [chloroplast] + 0.0118793 prot_G01726 [chloroplast] + 0.0144323 prot_P56761 [chloroplast] + 0.00342562 prot_P56779 [chloroplast] + 0.00150243 prot_P56781 [chloroplast] + 0.0025454 prot_P56782 [chloroplast] + 0.00239724 prot_P56790 [chloroplast] + 0.00163125 prot_P60129 [chloroplast] + 0.00139477 prot_P61839 [chloroplast] + 0.00161446 prot_P62095 [chloroplast] + 0.00152104 prot_P62100 [chloroplast] + 0.00138054 prot_P62109 [chloroplast] + 0.00172321 prot_P62113 [chloroplast] => O2, oxygen [chloroplast] + 4 H+, proton [thylakoidLumen] + 2 Plastoquinol-9 [chloroplast] | several | 1.10.3.9 | ATTanz_1_CG10040 and ATTanz_1_CG10540 and ATTanz_1_CG10730 and ATTanz_1_CG11460 and ATTanz_1_1G15490 and ATTanz_1_1G42390 and ATTanz_1_1G59910 and ATTanz_1_1G70640 and ATTanz_1_2G14190 and ATTanz_1_2G29960 and ATTanz_1_3G30260 and ATTanz_1_4G28350 and ATTanz_1_5G66040 and AtCg00070 and AtCg00080 and AtCg00220 and AtCg00270 and AtCg00300 and AtCg00550 and AtCg00560 and AtCg00570 and AtCg00580 and AtCg00690 and AtCg00700 | -
photosystem II | 2 H2O, water [chloroplast] + 4 H+, proton [chloroplast] + 4 Photon [chloroplast] + 2 Plastoquinone-9 [chloroplast] + 0.00847227 prot_G00024 [chloroplast] + 0.00585607 prot_G00137 [chloroplast] + 0.00852701 prot_G00232 [chloroplast] + 0.0043989 prot_G00284 [chloroplast] + 0.00411388 prot_G00503 [chloroplast] + 0.00354605 prot_G00579 [chloroplast] + 0.00334461 prot_G00816 [chloroplast] + 0.00721216 prot_G01079 [chloroplast] + 0.0106338 prot_G01365 [chloroplast] + 0.0162694 prot_G01576 [chloroplast] + 0.0033811 prot_G01684 [chloroplast] + 0.0118793 prot_G01726 [chloroplast] + 0.014829 prot_G01779 [chloroplast] + 0.0144323 prot_P56761 [chloroplast] + 0.00342562 prot_P56779 [chloroplast] + 0.00150243 prot_P56781 [chloroplast] + 0.0025454 prot_P56782 [chloroplast] + 0.00239724 prot_P56790 [chloroplast] + 0.00163125 prot_P60129 [chloroplast] + 0.00139477 prot_P61839 [chloroplast] + 0.00161446 prot_P62095 [chloroplast] + 0.00152104 prot_P62100 [chloroplast] + 0.00138054 prot_P62109 [chloroplast] + 0.00172321 prot_P62113 [chloroplast] => O2, oxygen [chloroplast] + 4 H+, proton [thylakoidLumen] + 2 Plastoquinol-9 [chloroplast] | several | 1.10.3.9 | ATTanz_1_CG10040 and ATTanz_1_CG10430 and ATTanz_1_CG10730 and ATTanz_1_CG11570 and ATTanz_1_1G15490 and ATTanz_1_1G42390 and ATTanz_1_1G59910 and ATTanz_1_1G70640 and ATTanz_1_2G14190 and ATTanz_1_2G29960 and ATTanz_1_3G30260 and ATTanz_1_4G28350 and ATTanz_1_5G66040 and AtCg00070 and AtCg00080 and AtCg00220 and AtCg00270 and AtCg00300 and AtCg00550 and AtCg00560 and AtCg00570 and AtCg00580 and AtCg00690 and AtCg00700 | -

Subsystem: Lightreactions